Pathway: Metabolic pathways - Pseudomonas hefeiensis (part 1 of 9)
KEGG pathway phef01100
Organism: Pseudomonas hefeiensis (Prokaryotes > Bacteria > other Gammaproteobacteria > Pseudomonas)
The steps and any description are KEGG's general ones. This genome's genes are matched to them by orthology.
Class: Pathway map

## Fatty acid biosynthesis, elongation (module M00083, complete in this genome)
(1) Acetyl-[acyl-carrier protein] + Malonyl-[acyl-carrier protein] <=> Acetoacetyl-[acp]. Acetyl-[acyl-carrier protein] + Malonyl-[acyl-carrier protein] <=> Acetoacetyl-[acp] + CO2 + Acyl-carrier protein (R04355, EC 2.3.1.179, 2.3.1.41). Catalysed by 3-oxoacyl-[acyl-carrier-protein] synthase I: PSH57_02340, fabB (PSH57_07695), PSH57_14690; 3-oxoacyl-[acyl-carrier-protein] synthase II: PSH57_02325, fabF (PSH57_08065), fabF (PSH57_11715).
(2) Acetoacetyl-[acp] <=> (3R)-3-Hydroxybutanoyl-[acyl-carrier protein]. (3R)-3-Hydroxybutanoyl-[acyl-carrier protein] + NADP+ <=> Acetoacetyl-[acp] + NADPH + H+ (R04533, EC 1.1.1.100). Catalysed by 3-oxoacyl-[acyl-carrier protein] reductase: PSH57_01440, fabG (PSH57_02330), PSH57_06300, fabG (PSH57_08055), PSH57_08430, PSH57_11020, PSH57_12845, PSH57_14615, PSH57_25340.
(3) (3R)-3-Hydroxybutanoyl-[acyl-carrier protein] <=> But-2-enoyl-[acyl-carrier protein]. (3R)-3-Hydroxybutanoyl-[acyl-carrier protein] <=> But-2-enoyl-[acyl-carrier protein] + H2O (R04428, EC 4.2.1.59). Catalysed by 3-hydroxyacyl-[acyl-carrier protein] dehydratase / trans-2-decenoyl-[acyl-carrier protein] isomerase: fabA (PSH57_07700); 3-hydroxyacyl-[acyl-carrier-protein] dehydratase: fabZ (PSH57_23065).
(4) But-2-enoyl-[acyl-carrier protein] <=> Butyryl-[acp]. Butyryl-[acp] + NAD+ <=> But-2-enoyl-[acyl-carrier protein] + NADH + H+ (R04429, EC 1.3.1.9). Catalysed by enoyl-[acyl-carrier protein] reductase I: fabI (PSH57_13205). Alternatively: Butyryl-[acp] + NADP+ <=> But-2-enoyl-[acyl-carrier protein] + NADPH + H+ (R04430, EC 1.3.1.10). Catalysed by enoyl-[acyl-carrier protein] reductase I: fabI.
(5) Butyryl-[acp] + Malonyl-[acyl-carrier protein] <=> 3-Oxohexanoyl-[acp]. Butyryl-[acp] + Malonyl-[acyl-carrier protein] <=> 3-Oxohexanoyl-[acp] + CO2 + Acyl-carrier protein (R04952, EC 2.3.1.179, 2.3.1.41). Catalysed by 3-oxoacyl-[acyl-carrier-protein] synthase I: PSH57_02340, fabB, PSH57_14690; 3-oxoacyl-[acyl-carrier-protein] synthase II: PSH57_02325, fabF.
(6) 3-Oxohexanoyl-[acp] <=> (3R)-3-Hydroxyhexanoyl-[acyl-carrier protein]. (3R)-3-Hydroxyhexanoyl-[acyl-carrier protein] + NADP+ <=> 3-Oxohexanoyl-[acp] + NADPH + H+ (R04953, EC 1.1.1.100). Catalysed by 3-oxoacyl-[acyl-carrier protein] reductase: PSH57_01440, fabG, PSH57_06300, PSH57_08430, PSH57_11020, PSH57_12845, PSH57_14615, PSH57_25340.
(7) (3R)-3-Hydroxyhexanoyl-[acyl-carrier protein] <=> trans-Hex-2-enoyl-[acp]. (3R)-3-Hydroxyhexanoyl-[acyl-carrier protein] <=> trans-Hex-2-enoyl-[acp] + H2O (R04954, EC 4.2.1.59). Catalysed by 3-hydroxyacyl-[acyl-carrier protein] dehydratase / trans-2-decenoyl-[acyl-carrier protein] isomerase: fabA; 3-hydroxyacyl-[acyl-carrier-protein] dehydratase: fabZ.
(8) trans-Hex-2-enoyl-[acp] <=> Hexanoyl-[acp]. Hexanoyl-[acp] + NAD+ <=> trans-Hex-2-enoyl-[acp] + NADH + H+ (R04955, EC 1.3.1.9). Catalysed by enoyl-[acyl-carrier protein] reductase I: fabI. Alternatively: Hexanoyl-[acp] + NADP+ <=> trans-Hex-2-enoyl-[acp] + NADPH + H+ (R04956, EC 1.3.1.10). Catalysed by enoyl-[acyl-carrier protein] reductase I: fabI.
(9) Hexanoyl-[acp] + Malonyl-[acyl-carrier protein] <=> 3-Oxooctanoyl-[acp]. Hexanoyl-[acp] + Malonyl-[acyl-carrier protein] <=> 3-Oxooctanoyl-[acp] + CO2 + Acyl-carrier protein (R04957, EC 2.3.1.179, 2.3.1.41). Catalysed by 3-oxoacyl-[acyl-carrier-protein] synthase I: PSH57_02340, fabB, PSH57_14690; 3-oxoacyl-[acyl-carrier-protein] synthase II: PSH57_02325, fabF.
(10) 3-Oxooctanoyl-[acp] <=> (3R)-3-Hydroxyoctanoyl-[acyl-carrier protein]. (3R)-3-Hydroxyoctanoyl-[acyl-carrier protein] + NADP+ <=> 3-Oxooctanoyl-[acp] + NADPH + H+ (R04536, EC 1.1.1.100). Catalysed by 3-oxoacyl-[acyl-carrier protein] reductase: PSH57_01440, fabG, PSH57_06300, PSH57_08430, PSH57_11020, PSH57_12845, PSH57_14615, PSH57_25340.
(11) (3R)-3-Hydroxyoctanoyl-[acyl-carrier protein] <=> trans-Oct-2-enoyl-[acp]. (3R)-3-Hydroxyoctanoyl-[acyl-carrier protein] <=> trans-Oct-2-enoyl-[acp] + H2O (R04537, EC 4.2.1.59). Catalysed by 3-hydroxyacyl-[acyl-carrier protein] dehydratase / trans-2-decenoyl-[acyl-carrier protein] isomerase: fabA; 3-hydroxyacyl-[acyl-carrier-protein] dehydratase: fabZ.
(12) trans-Oct-2-enoyl-[acp] <=> Octanoyl-[acp]. Octanoyl-[acp] + NAD+ <=> trans-Oct-2-enoyl-[acp] + NADH + H+ (R04958, EC 1.3.1.9). Catalysed by enoyl-[acyl-carrier protein] reductase I: fabI. Alternatively: Octanoyl-[acp] + NADP+ <=> trans-Oct-2-enoyl-[acp] + NADPH + H+ (R04959, EC 1.3.1.10). Catalysed by enoyl-[acyl-carrier protein] reductase I: fabI.
(13) Octanoyl-[acp] + Malonyl-[acyl-carrier protein] <=> 3-Oxodecanoyl-[acp]. Octanoyl-[acp] + Malonyl-[acyl-carrier protein] <=> 3-Oxodecanoyl-[acp] + CO2 + Acyl-carrier protein (R04960, EC 2.3.1.179, 2.3.1.41). Catalysed by 3-oxoacyl-[acyl-carrier-protein] synthase I: PSH57_02340, fabB, PSH57_14690; 3-oxoacyl-[acyl-carrier-protein] synthase II: PSH57_02325, fabF.
(14) 3-Oxodecanoyl-[acp] <=> (3R)-3-Hydroxydecanoyl-[acyl-carrier protein]. (3R)-3-Hydroxydecanoyl-[acyl-carrier protein] + NADP+ <=> 3-Oxodecanoyl-[acp] + NADPH (R04534, EC 1.1.1.100). Catalysed by 3-oxoacyl-[acyl-carrier protein] reductase: PSH57_01440, fabG, PSH57_06300, PSH57_08430, PSH57_11020, PSH57_12845, PSH57_14615, PSH57_25340.
(15) (3R)-3-Hydroxydecanoyl-[acyl-carrier protein] <=> trans-Dec-2-enoyl-[acp]. (3R)-3-Hydroxydecanoyl-[acyl-carrier protein] <=> trans-Dec-2-enoyl-[acp] + H2O (R04535, EC 4.2.1.59). Catalysed by 3-hydroxyacyl-[acyl-carrier protein] dehydratase / trans-2-decenoyl-[acyl-carrier protein] isomerase: fabA; 3-hydroxyacyl-[acyl-carrier-protein] dehydratase: fabZ.
(16) trans-Dec-2-enoyl-[acp] <=> Decanoyl-[acp]. Decanoyl-[acp] + NAD+ <=> trans-Dec-2-enoyl-[acp] + NADH + H+ (R04961, EC 1.3.1.9). Catalysed by enoyl-[acyl-carrier protein] reductase I: fabI. Alternatively: Decanoyl-[acp] + NADP+ <=> trans-Dec-2-enoyl-[acp] + NADPH + H+ (R04962, EC 1.3.1.10). Catalysed by enoyl-[acyl-carrier protein] reductase I: fabI.
(17) Decanoyl-[acp] + Malonyl-[acyl-carrier protein] <=> 3-Oxododecanoyl-[acp]. Decanoyl-[acp] + Malonyl-[acyl-carrier protein] <=> 3-Oxododecanoyl-[acp] + CO2 + Acyl-carrier protein (R04963, EC 2.3.1.179, 2.3.1.41). Catalysed by 3-oxoacyl-[acyl-carrier-protein] synthase I: PSH57_02340, fabB, PSH57_14690; 3-oxoacyl-[acyl-carrier-protein] synthase II: PSH57_02325, fabF.
(18) 3-Oxododecanoyl-[acp] <=> (3R)-3-Hydroxydodecanoyl-[acyl-carrier protein]. (3R)-3-Hydroxydodecanoyl-[acyl-carrier protein] + NADP+ <=> 3-Oxododecanoyl-[acp] + NADPH + H+ (R04964, EC 1.1.1.100). Catalysed by 3-oxoacyl-[acyl-carrier protein] reductase: PSH57_01440, fabG, PSH57_06300, PSH57_08430, PSH57_11020, PSH57_12845, PSH57_14615, PSH57_25340.
(19) (3R)-3-Hydroxydodecanoyl-[acyl-carrier protein] <=> trans-Dodec-2-enoyl-[acp]. (3R)-3-Hydroxydodecanoyl-[acyl-carrier protein] <=> trans-Dodec-2-enoyl-[acp] + H2O (R04965, EC 4.2.1.59). Catalysed by 3-hydroxyacyl-[acyl-carrier protein] dehydratase / trans-2-decenoyl-[acyl-carrier protein] isomerase: fabA; 3-hydroxyacyl-[acyl-carrier-protein] dehydratase: fabZ.
(20) trans-Dodec-2-enoyl-[acp] <=> Dodecanoyl-[acyl-carrier protein]. Dodecanoyl-[acyl-carrier protein] + NAD+ <=> trans-Dodec-2-enoyl-[acp] + NADH + H+ (R04724, EC 1.3.1.9). Catalysed by enoyl-[acyl-carrier protein] reductase I: fabI. Alternatively: Dodecanoyl-[acyl-carrier protein] + NADP+ <=> trans-Dodec-2-enoyl-[acp] + NADPH + H+ (R04725, EC 1.3.1.10). Catalysed by enoyl-[acyl-carrier protein] reductase I: fabI.
(21) Dodecanoyl-[acyl-carrier protein] + Malonyl-[acyl-carrier protein] <=> 3-Oxotetradecanoyl-[acp]. Dodecanoyl-[acyl-carrier protein] + Malonyl-[acyl-carrier protein] <=> 3-Oxotetradecanoyl-[acp] + CO2 + Acyl-carrier protein (R04726, EC 2.3.1.179, 2.3.1.41). Catalysed by 3-oxoacyl-[acyl-carrier-protein] synthase I: PSH57_02340, fabB, PSH57_14690; 3-oxoacyl-[acyl-carrier-protein] synthase II: PSH57_02325, fabF.
(22) 3-Oxotetradecanoyl-[acp] <=> (3R)-3-Hydroxytetradecanoyl-[acyl-carrier protein]. (3R)-3-Hydroxytetradecanoyl-[acyl-carrier protein] + NADP+ <=> 3-Oxotetradecanoyl-[acp] + NADPH + H+ (R04566, EC 1.1.1.100). Catalysed by 3-oxoacyl-[acyl-carrier protein] reductase: PSH57_01440, fabG, PSH57_06300, PSH57_08430, PSH57_11020, PSH57_12845, PSH57_14615, PSH57_25340.
(23) (3R)-3-Hydroxytetradecanoyl-[acyl-carrier protein] <=> trans-Tetradec-2-enoyl-[acp]. (3R)-3-Hydroxytetradecanoyl-[acyl-carrier protein] <=> trans-Tetradec-2-enoyl-[acp] + H2O (R04568, EC 4.2.1.59). Catalysed by 3-hydroxyacyl-[acyl-carrier protein] dehydratase / trans-2-decenoyl-[acyl-carrier protein] isomerase: fabA; 3-hydroxyacyl-[acyl-carrier-protein] dehydratase: fabZ.
(24) trans-Tetradec-2-enoyl-[acp] <=> Tetradecanoyl-[acp]. Tetradecanoyl-[acp] + NAD+ <=> trans-Tetradec-2-enoyl-[acp] + NADH + H+ (R04966, EC 1.3.1.9). Catalysed by enoyl-[acyl-carrier protein] reductase I: fabI. Alternatively: Tetradecanoyl-[acp] + NADP+ <=> trans-Tetradec-2-enoyl-[acp] + NADPH + H+ (R04967, EC 1.3.1.10). Catalysed by enoyl-[acyl-carrier protein] reductase I: fabI.
(25) Tetradecanoyl-[acp] + Malonyl-[acyl-carrier protein] <=> 3-Oxohexadecanoyl-[acp]. Tetradecanoyl-[acp] + Malonyl-[acyl-carrier protein] <=> 3-Oxohexadecanoyl-[acp] + CO2 + Acyl-carrier protein (R04968, EC 2.3.1.179, 2.3.1.41). Catalysed by 3-oxoacyl-[acyl-carrier-protein] synthase I: PSH57_02340, fabB, PSH57_14690; 3-oxoacyl-[acyl-carrier-protein] synthase II: PSH57_02325, fabF.
(26) 3-Oxohexadecanoyl-[acp] <=> (3R)-3-Hydroxypalmitoyl-[acyl-carrier protein]. (3R)-3-Hydroxypalmitoyl-[acyl-carrier protein] + NADP+ <=> 3-Oxohexadecanoyl-[acp] + NADPH + H+ (R04543, EC 1.1.1.100). Catalysed by 3-oxoacyl-[acyl-carrier protein] reductase: PSH57_01440, fabG, PSH57_06300, PSH57_08430, PSH57_11020, PSH57_12845, PSH57_14615, PSH57_25340.
(27) (3R)-3-Hydroxypalmitoyl-[acyl-carrier protein] <=> trans-Hexadec-2-enoyl-[acp]. (3R)-3-Hydroxypalmitoyl-[acyl-carrier protein] <=> trans-Hexadec-2-enoyl-[acp] + H2O (R04544, EC 4.2.1.59). Catalysed by 3-hydroxyacyl-[acyl-carrier protein] dehydratase / trans-2-decenoyl-[acyl-carrier protein] isomerase: fabA; 3-hydroxyacyl-[acyl-carrier-protein] dehydratase: fabZ.
(28) trans-Hexadec-2-enoyl-[acp] <=> Hexadecanoyl-[acp]. Hexadecanoyl-[acp] + NAD+ <=> trans-Hexadec-2-enoyl-[acp] + NADH + H+ (R04969, EC 1.3.1.9). Catalysed by enoyl-[acyl-carrier protein] reductase I: fabI. Alternatively: Hexadecanoyl-[acp] + NADP+ <=> trans-Hexadec-2-enoyl-[acp] + NADPH + H+ (R04970, EC 1.3.1.10). Catalysed by enoyl-[acyl-carrier protein] reductase I: fabI.

## beta-Oxidation (module M00087, complete in this genome)
(1) Palmitoyl-CoA <=> trans-Hexadec-2-enoyl-CoA. Palmitoyl-CoA + FAD <=> trans-Hexadec-2-enoyl-CoA + FADH2 (R01279, EC 1.3.8.7, 1.3.8.8). Catalysed by acyl-CoA dehydrogenase: PSH57_09845; long-chain-acyl-CoA dehydrogenase: PSH57_04940.
(2) trans-Hexadec-2-enoyl-CoA <=> (S)-3-Hydroxyhexadecanoyl-CoA. (S)-3-Hydroxyhexadecanoyl-CoA <=> trans-Hexadec-2-enoyl-CoA + H2O (R04738, EC 4.2.1.17). Catalysed by enoyl-CoA hydratase: PSH57_14780; 3-hydroxyacyl-CoA dehydrogenase / enoyl-CoA hydratase / 3-hydroxybutyryl-CoA epimerase: PSH57_08275; 3-hydroxyacyl-CoA dehydrogenase / enoyl-CoA hydratase / 3-hydroxybutyryl-CoA epimerase / enoyl-CoA isomerase: fadB (PSH57_09045).
(3) (S)-3-Hydroxyhexadecanoyl-CoA <=> 3-Oxopalmitoyl-CoA. (S)-3-Hydroxyhexadecanoyl-CoA + NAD+ <=> 3-Oxopalmitoyl-CoA + NADH + H+ (R04737, EC 1.1.1.35). Catalysed by 3-hydroxyacyl-CoA dehydrogenase / enoyl-CoA hydratase / 3-hydroxybutyryl-CoA epimerase: PSH57_08275; 3-hydroxyacyl-CoA dehydrogenase / enoyl-CoA hydratase / 3-hydroxybutyryl-CoA epimerase / enoyl-CoA isomerase: fadB.
(4) 3-Oxopalmitoyl-CoA <=> Tetradecanoyl-CoA + Acetyl-CoA. Tetradecanoyl-CoA + Acetyl-CoA <=> CoA + 3-Oxopalmitoyl-CoA (R03991, EC 2.3.1.16). Catalysed by acetyl-CoA acyltransferase: fadA (PSH57_09050), PSH57_20590.
(5) Tetradecanoyl-CoA <=> trans-Tetradec-2-enoyl-CoA. Tetradecanoyl-CoA + FAD <=> trans-Tetradec-2-enoyl-CoA + FADH2 (R03990, EC 1.3.8.7, 1.3.8.8). Catalysed by acyl-CoA dehydrogenase: PSH57_09845; long-chain-acyl-CoA dehydrogenase: PSH57_04940.
(6) trans-Tetradec-2-enoyl-CoA <=> (S)-3-Hydroxytetradecanoyl-CoA. (S)-3-Hydroxytetradecanoyl-CoA <=> trans-Tetradec-2-enoyl-CoA + H2O (R04740, EC 4.2.1.17). Catalysed by enoyl-CoA hydratase: PSH57_14780; 3-hydroxyacyl-CoA dehydrogenase / enoyl-CoA hydratase / 3-hydroxybutyryl-CoA epimerase: PSH57_08275; 3-hydroxyacyl-CoA dehydrogenase / enoyl-CoA hydratase / 3-hydroxybutyryl-CoA epimerase / enoyl-CoA isomerase: fadB.
(7) (S)-3-Hydroxytetradecanoyl-CoA <=> 3-Oxotetradecanoyl-CoA. (S)-3-Hydroxytetradecanoyl-CoA + NAD+ <=> 3-Oxotetradecanoyl-CoA + NADH (R04739, EC 1.1.1.35). Catalysed by 3-hydroxyacyl-CoA dehydrogenase / enoyl-CoA hydratase / 3-hydroxybutyryl-CoA epimerase: PSH57_08275; 3-hydroxyacyl-CoA dehydrogenase / enoyl-CoA hydratase / 3-hydroxybutyryl-CoA epimerase / enoyl-CoA isomerase: fadB.
(8) 3-Oxotetradecanoyl-CoA <=> Lauroyl-CoA + Acetyl-CoA. Lauroyl-CoA + Acetyl-CoA <=> CoA + 3-Oxotetradecanoyl-CoA (R03858, EC 2.3.1.16). Catalysed by acetyl-CoA acyltransferase: fadA, PSH57_20590.
(9) Lauroyl-CoA <=> 2-trans-Dodecenoyl-CoA. Lauroyl-CoA + FAD <=> 2-trans-Dodecenoyl-CoA + FADH2 (R03857, EC 1.3.8.7, 1.3.8.8). Catalysed by acyl-CoA dehydrogenase: PSH57_09845; long-chain-acyl-CoA dehydrogenase: PSH57_04940.
(10) 2-trans-Dodecenoyl-CoA <=> (S)-3-Hydroxydodecanoyl-CoA. (S)-3-Hydroxydodecanoyl-CoA <=> 2-trans-Dodecenoyl-CoA + H2O (R04170, EC 4.2.1.17). Catalysed by enoyl-CoA hydratase: PSH57_14780; 3-hydroxyacyl-CoA dehydrogenase / enoyl-CoA hydratase / 3-hydroxybutyryl-CoA epimerase: PSH57_08275; 3-hydroxyacyl-CoA dehydrogenase / enoyl-CoA hydratase / 3-hydroxybutyryl-CoA epimerase / enoyl-CoA isomerase: fadB.
(11) (S)-3-Hydroxydodecanoyl-CoA <=> 3-Oxododecanoyl-CoA. (S)-3-Hydroxydodecanoyl-CoA + NAD+ <=> 3-Oxododecanoyl-CoA + NADH + H+ (R04741, EC 1.1.1.35). Catalysed by 3-hydroxyacyl-CoA dehydrogenase / enoyl-CoA hydratase / 3-hydroxybutyryl-CoA epimerase: PSH57_08275; 3-hydroxyacyl-CoA dehydrogenase / enoyl-CoA hydratase / 3-hydroxybutyryl-CoA epimerase / enoyl-CoA isomerase: fadB.
(12) 3-Oxododecanoyl-CoA <=> Decanoyl-CoA + Acetyl-CoA. Decanoyl-CoA + Acetyl-CoA <=> CoA + 3-Oxododecanoyl-CoA (R04742, EC 2.3.1.16). Catalysed by acetyl-CoA acyltransferase: fadA, PSH57_20590.
(13) Decanoyl-CoA <=> trans-Dec-2-enoyl-CoA. Decanoyl-CoA + FAD <=> trans-Dec-2-enoyl-CoA + FADH2 (R04754, EC 1.3.8.7, 1.3.8.8). Catalysed by acyl-CoA dehydrogenase: PSH57_09845; long-chain-acyl-CoA dehydrogenase: PSH57_04940.
(14) trans-Dec-2-enoyl-CoA <=> (S)-Hydroxydecanoyl-CoA. (S)-Hydroxydecanoyl-CoA <=> trans-Dec-2-enoyl-CoA + H2O (R04744, EC 4.2.1.17). Catalysed by enoyl-CoA hydratase: PSH57_14780; 3-hydroxyacyl-CoA dehydrogenase / enoyl-CoA hydratase / 3-hydroxybutyryl-CoA epimerase: PSH57_08275; 3-hydroxyacyl-CoA dehydrogenase / enoyl-CoA hydratase / 3-hydroxybutyryl-CoA epimerase / enoyl-CoA isomerase: fadB.
(15) (S)-Hydroxydecanoyl-CoA <=> 3-Oxodecanoyl-CoA. Reaction R04743. No gene is listed for this step.
(16) 3-Oxodecanoyl-CoA <=> Octanoyl-CoA + Acetyl-CoA. Octanoyl-CoA + Acetyl-CoA <=> CoA + 3-Oxodecanoyl-CoA (R03778, EC 2.3.1.16). Catalysed by acetyl-CoA acyltransferase: fadA, PSH57_20590.
(17) Octanoyl-CoA <=> trans-Oct-2-enoyl-CoA. Octanoyl-CoA + FAD <=> trans-Oct-2-enoyl-CoA + FADH2 (R03777, EC 1.3.8.7, 1.3.8.8). Catalysed by acyl-CoA dehydrogenase: PSH57_09845; long-chain-acyl-CoA dehydrogenase: PSH57_04940.
(18) trans-Oct-2-enoyl-CoA <=> (S)-3-Hydroxyoctanoyl-CoA. (S)-3-Hydroxyoctanoyl-CoA <=> trans-Oct-2-enoyl-CoA + H2O (R04746, EC 4.2.1.17). Catalysed by enoyl-CoA hydratase: PSH57_14780; 3-hydroxyacyl-CoA dehydrogenase / enoyl-CoA hydratase / 3-hydroxybutyryl-CoA epimerase: PSH57_08275; 3-hydroxyacyl-CoA dehydrogenase / enoyl-CoA hydratase / 3-hydroxybutyryl-CoA epimerase / enoyl-CoA isomerase: fadB.
(19) (S)-3-Hydroxyoctanoyl-CoA <=> 3-Oxooctanoyl-CoA. (S)-3-Hydroxyoctanoyl-CoA + NAD+ <=> 3-Oxooctanoyl-CoA + NADH + H+ (R04745, EC 1.1.1.35). Catalysed by 3-hydroxyacyl-CoA dehydrogenase / enoyl-CoA hydratase / 3-hydroxybutyryl-CoA epimerase: PSH57_08275; 3-hydroxyacyl-CoA dehydrogenase / enoyl-CoA hydratase / 3-hydroxybutyryl-CoA epimerase / enoyl-CoA isomerase: fadB.
(20) 3-Oxooctanoyl-CoA <=> Hexanoyl-CoA + Acetyl-CoA. Hexanoyl-CoA + Acetyl-CoA <=> CoA + 3-Oxooctanoyl-CoA (R04747, EC 2.3.1.16). Catalysed by acetyl-CoA acyltransferase: fadA, PSH57_20590.
(21) Hexanoyl-CoA <=> trans-Hex-2-enoyl-CoA. Hexanoyl-CoA + FAD <=> trans-Hex-2-enoyl-CoA + FADH2 (R04751, EC 1.3.8.1, 1.3.8.7, 1.3.8.8). Catalysed by butyryl-CoA dehydrogenase: PSH57_14785; acyl-CoA dehydrogenase: PSH57_09845; long-chain-acyl-CoA dehydrogenase: PSH57_04940.
(22) trans-Hex-2-enoyl-CoA <=> (S)-Hydroxyhexanoyl-CoA. (S)-Hydroxyhexanoyl-CoA <=> trans-Hex-2-enoyl-CoA + H2O (R04749, EC 4.2.1.17). Catalysed by enoyl-CoA hydratase: PSH57_14780; 3-hydroxyacyl-CoA dehydrogenase / enoyl-CoA hydratase / 3-hydroxybutyryl-CoA epimerase: PSH57_08275; 3-hydroxyacyl-CoA dehydrogenase / enoyl-CoA hydratase / 3-hydroxybutyryl-CoA epimerase / enoyl-CoA isomerase: fadB.
(23) (S)-Hydroxyhexanoyl-CoA <=> 3-Oxohexanoyl-CoA. (S)-Hydroxyhexanoyl-CoA + NAD+ <=> 3-Oxohexanoyl-CoA + NADH + H+ (R04748, EC 1.1.1.35). Catalysed by 3-hydroxyacyl-CoA dehydrogenase / enoyl-CoA hydratase / 3-hydroxybutyryl-CoA epimerase: PSH57_08275; 3-hydroxyacyl-CoA dehydrogenase / enoyl-CoA hydratase / 3-hydroxybutyryl-CoA epimerase / enoyl-CoA isomerase: fadB.
(24) 3-Oxohexanoyl-CoA <=> Butanoyl-CoA + Acetyl-CoA. Acetyl-CoA + Butanoyl-CoA <=> CoA + 3-Oxohexanoyl-CoA (R01177, EC 2.3.1.16, 2.3.1.9). Catalysed by acetyl-CoA C-acetyltransferase: PSH57_10120, PSH57_12225, PSH57_14790, PSH57_25335; acetyl-CoA acyltransferase: fadA, PSH57_20590.
(25) Butanoyl-CoA <=> Crotonoyl-CoA. Butanoyl-CoA + FAD <=> FADH2 + Crotonoyl-CoA (R01175, EC 1.3.8.1, 1.3.8.7). Catalysed by butyryl-CoA dehydrogenase: PSH57_14785; acyl-CoA dehydrogenase: PSH57_09845.
(26) Crotonoyl-CoA <=> (S)-3-Hydroxybutanoyl-CoA. (S)-3-Hydroxybutanoyl-CoA <=> Crotonoyl-CoA + H2O (R03026, EC 4.2.1.17). Catalysed by enoyl-CoA hydratase: PSH57_14780; 3-hydroxyacyl-CoA dehydrogenase / enoyl-CoA hydratase / 3-hydroxybutyryl-CoA epimerase: PSH57_08275; 3-hydroxyacyl-CoA dehydrogenase / enoyl-CoA hydratase / 3-hydroxybutyryl-CoA epimerase / enoyl-CoA isomerase: fadB.
(27) (S)-3-Hydroxybutanoyl-CoA <=> Acetoacetyl-CoA. (S)-3-Hydroxybutanoyl-CoA + NAD+ <=> Acetoacetyl-CoA + NADH + H+ (R01975, EC 1.1.1.35). Catalysed by 3-hydroxyacyl-CoA dehydrogenase / enoyl-CoA hydratase / 3-hydroxybutyryl-CoA epimerase: PSH57_08275; 3-hydroxyacyl-CoA dehydrogenase / enoyl-CoA hydratase / 3-hydroxybutyryl-CoA epimerase / enoyl-CoA isomerase: fadB.
(28) Acetoacetyl-CoA <=> Acetyl-CoA. 2 Acetyl-CoA <=> CoA + Acetoacetyl-CoA (R00238, EC 2.3.1.16, 2.3.1.9). Catalysed by acetyl-CoA C-acetyltransferase: PSH57_10120, PSH57_12225, PSH57_14790, PSH57_25335; acetyl-CoA acyltransferase: fadA, PSH57_20590.

## Citrate cycle (TCA cycle, Krebs cycle) (module M00009, complete in this genome)
(1) Acetyl-CoA + Oxaloacetate <=> Citrate. Citrate + CoA <=> Acetyl-CoA + H2O + Oxaloacetate (R00351, EC 2.3.3.1, 2.3.3.5). Catalysed by citrate synthase: gltA (PSH57_07595); 2-methylcitrate synthase: prpC (PSH57_08485).
(2) Citrate <=> Isocitrate. Citrate <=> cis-Aconitate + H2O (R01325, EC 4.2.1.3). Catalysed by aconitate hydratase 2 / 2-methylisocitrate dehydratase: acnB (PSH57_13150); aconitate hydratase A / 2-methylisocitrate dehydratase: acnA (PSH57_19445). Then: Isocitrate <=> cis-Aconitate + H2O (R01900, EC 4.2.1.3). Catalysed by aconitate hydratase 2 / 2-methylisocitrate dehydratase: acnB; aconitate hydratase A / 2-methylisocitrate dehydratase: acnA. Alternatively: Citrate <=> Isocitrate (R01324, EC 4.2.1.3). Catalysed by aconitate hydratase 2 / 2-methylisocitrate dehydratase: acnB; aconitate hydratase A / 2-methylisocitrate dehydratase: acnA.
(3) Isocitrate <=> 2-Oxoglutarate. Isocitrate + NADP+ <=> Oxalosuccinate + NADPH + H+ (R01899, EC 1.1.1.42). Catalysed by isocitrate dehydrogenase: icd (PSH57_17645), PSH57_17650. Then: Oxalosuccinate <=> 2-Oxoglutarate + CO2 (R00268, EC 1.1.1.42). Catalysed by isocitrate dehydrogenase: icd, PSH57_17650. Alternatively: Isocitrate + NADP+ <=> 2-Oxoglutarate + CO2 + NADPH + H+ (R00267, EC 1.1.1.42). Catalysed by isocitrate dehydrogenase: icd, PSH57_17650. Alternatively: Isocitrate + NAD+ <=> 2-Oxoglutarate + CO2 + NADH + H+ (R00709, EC 1.1.1.41). Catalysed by isocitrate dehydrogenase (NAD+): PSH57_08915.
(4) 2-Oxoglutarate + Enzyme N6-(lipoyl)lysine => [Dihydrolipoyllysine-residue succinyltransferase] S-succinyldihydrolipoyllysine. 2-Oxoglutarate + Thiamin diphosphate <=> 3-Carboxy-1-hydroxypropyl-ThPP + CO2 (R00621, EC 1.2.4.2). Catalysed by 2-oxoglutarate dehydrogenase E1 component: PSH57_07620. Then: 3-Carboxy-1-hydroxypropyl-ThPP + Enzyme N6-(lipoyl)lysine <=> [Dihydrolipoyllysine-residue succinyltransferase] S-succinyldihydrolipoyllysine + Thiamin diphosphate (R03316, EC 1.2.4.2). Catalysed by 2-oxoglutarate dehydrogenase E1 component: PSH57_07620. Alternatively: 2-Oxoglutarate + Enzyme N6-(lipoyl)lysine <=> [Dihydrolipoyllysine-residue succinyltransferase] S-succinyldihydrolipoyllysine + CO2 (R01700, EC 1.2.4.2). Catalysed by 2-oxoglutarate dehydrogenase E1 component: PSH57_07620.
(5) [Dihydrolipoyllysine-residue succinyltransferase] S-succinyldihydrolipoyllysine => Succinyl-CoA + Enzyme N6-(dihydrolipoyl)lysine. Succinyl-CoA + Enzyme N6-(dihydrolipoyl)lysine <=> CoA + [Dihydrolipoyllysine-residue succinyltransferase] S-succinyldihydrolipoyllysine (R02570, EC 2.3.1.61). Catalysed by 2-oxoglutarate dehydrogenase E2 component (dihydrolipoamide succinyltransferase): odhB (PSH57_07625).
(6) Enzyme N6-(dihydrolipoyl)lysine <=> Enzyme N6-(lipoyl)lysine. Enzyme N6-(dihydrolipoyl)lysine + NAD+ <=> Enzyme N6-(lipoyl)lysine + NADH + H+ (R07618, EC 1.8.1.4). Catalysed by dihydrolipoyl dehydrogenase: lpdA (PSH57_07630), lpdA (PSH57_16645).
(7) Succinyl-CoA <=> Succinate. ATP + Succinate + CoA <=> ADP + Orthophosphate + Succinyl-CoA (R00405, EC 6.2.1.5). Catalysed by succinyl-CoA synthetase alpha subunit: sucD (PSH57_07640). Alternatively: Succinyl-CoA + Acetate <=> Acetyl-CoA + Succinate (R10343, EC 2.8.3.18). Catalysed by succinyl-CoA:acetate CoA-transferase: PSH57_00715.
(8) Succinate <=> Fumarate. Quinone + Succinate <=> Hydroquinone + Fumarate (R02164, EC 1.3.5.1). Catalysed by succinate dehydrogenase flavoprotein subunit: sdhA (PSH57_07610); succinate dehydrogenase iron-sulfur subunit: PSH57_07615; succinate dehydrogenase cytochrome b subunit: sdhC (PSH57_07600); succinate dehydrogenase membrane anchor subunit: sdhD (PSH57_07605).
(9) Fumarate <=> (S)-Malate. (S)-Malate <=> Fumarate + H2O (R01082, EC 4.2.1.2). Catalysed by fumarate hydratase, class I: PSH57_05705; fumarate hydratase, class II: PSH57_20575.
(10) (S)-Malate <=> Oxaloacetate. (S)-Malate + Quinone <=> Oxaloacetate + Hydroquinone (R00361, EC 1.1.5.4). Catalysed by malate dehydrogenase (quinone): mqo (PSH57_15980), mqo (PSH57_23985).

## Tetrahydrofolate biosynthesis, GTP => THF (module M00126, complete in this genome)
(1) GTP <=> Formamidopyrimidine nucleoside triphosphate. GTP + H2O <=> Formamidopyrimidine nucleoside triphosphate (R00428, EC 3.5.4.16). Catalysed by GTP cyclohydrolase IA: folE (PSH57_04615), folE (PSH57_07425); GTP cyclohydrolase IB: folE2 (PSH57_28840).
(2) Formamidopyrimidine nucleoside triphosphate <=> 2,5-Diaminopyrimidine nucleoside triphosphate. Formamidopyrimidine nucleoside triphosphate + H2O <=> 2,5-Diaminopyrimidine nucleoside triphosphate + Formate (R05046, EC 3.5.4.16). Catalysed by GTP cyclohydrolase IA: folE; GTP cyclohydrolase IB: folE2.
(3) 2,5-Diaminopyrimidine nucleoside triphosphate <=> 2,5-Diamino-6-(5'-triphosphoryl-3',4'-trihydroxy-2'-oxopentyl)-amino-4-oxopyrimidine (R05048, EC 3.5.4.16). Catalysed by GTP cyclohydrolase IA: folE; GTP cyclohydrolase IB: folE2.
(4) 2,5-Diamino-6-(5'-triphosphoryl-3',4'-trihydroxy-2'-oxopentyl)-amino-4-oxopyrimidine <=> 7,8-Dihydroneopterin 3'-triphosphate. 7,8-Dihydroneopterin 3'-triphosphate + H2O <=> 2,5-Diamino-6-(5'-triphosphoryl-3',4'-trihydroxy-2'-oxopentyl)-amino-4-oxopyrimidine (R04639, EC 3.5.4.16). Catalysed by GTP cyclohydrolase IA: folE; GTP cyclohydrolase IB: folE2.
(5) 7,8-Dihydroneopterin 3'-triphosphate <=> Dihydroneopterin phosphate. Reaction R04638. No gene is listed for this step.
(6) Dihydroneopterin phosphate <=> 7,8-Dihydroneopterin. Reaction R04621. No gene is listed for this step.
  Alternative to steps 5-6: 7,8-Dihydroneopterin 3'-triphosphate <=> 7,8-Dihydroneopterin. 7,8-Dihydroneopterin 3'-triphosphate + 3 H2O <=> 7,8-Dihydroneopterin + 3 Orthophosphate (R04620, EC 3.1.3.1). Catalysed by alkaline phosphatase D: family.
(7) 7,8-Dihydroneopterin <=> 6-(Hydroxymethyl)-7,8-dihydropterin. 7,8-Dihydroneopterin <=> Glycolaldehyde + 6-(Hydroxymethyl)-7,8-dihydropterin (R03504, EC 4.1.2.25). Catalysed by 7,8-dihydroneopterin aldolase/epimerase/oxygenase: folB (PSH57_26285).
(8) 6-(Hydroxymethyl)-7,8-dihydropterin <=> 6-Hydroxymethyl-7,8-dihydropterin diphosphate. ATP + 6-(Hydroxymethyl)-7,8-dihydropterin <=> AMP + 6-Hydroxymethyl-7,8-dihydropterin diphosphate (R03503, EC 2.7.6.3). Catalysed by 2-amino-4-hydroxy-6-hydroxymethyldihydropteridine diphosphokinase: folK (PSH57_24405), folK (PSH57_26280).
(9) From the product of step 7: 6-(Hydroxymethyl)-7,8-dihydropterin <=> Dihydropteroate. 6-(Hydroxymethyl)-7,8-dihydropterin + 4-Aminobenzoate <=> Dihydropteroate + H2O (R03066, EC 2.5.1.15). Catalysed by dihydropteroate synthase: folP (PSH57_04070).
(10) From the product of step 8: 6-Hydroxymethyl-7,8-dihydropterin diphosphate <=> Dihydropteroate. 6-Hydroxymethyl-7,8-dihydropterin diphosphate + 4-Aminobenzoate <=> Diphosphate + Dihydropteroate (R03067, EC 2.5.1.15). Catalysed by dihydropteroate synthase: folP.
(11) Dihydropteroate <=> Dihydrofolate. ATP + Dihydropteroate + L-Glutamate <=> ADP + Orthophosphate + Dihydrofolate (R02237, EC 6.3.2.12, 6.3.2.17). Catalysed by dihydrofolate synthase / folylpolyglutamate synthase: folC (PSH57_19340).
(12) Dihydrofolate <=> Tetrahydrofolate. Tetrahydrofolate + NAD+ <=> Dihydrofolate + NADH + H+ (R00936, EC 1.5.1.3). Catalysed by dihydrofolate reductase: PSH57_27295; dihydromonapterin reductase / dihydrofolate reductase: folM (PSH57_04620). Alternatively: Tetrahydrofolate + NADP+ <=> Dihydrofolate + NADPH + H+ (R00939, EC 1.5.1.3). Catalysed by dihydrofolate reductase: PSH57_27295; dihydromonapterin reductase / dihydrofolate reductase: folM.

## Pentose phosphate pathway (Pentose phosphate cycle) (module M00004, complete in this genome)
(1) beta-D-Glucose 6-phosphate <=> D-Glucono-1,5-lactone 6-phosphate. beta-D-Glucose 6-phosphate + NADP+ <=> D-Glucono-1,5-lactone 6-phosphate + NADPH + H+ (R02736, EC 1.1.1.363, 1.1.1.49). Catalysed by glucose-6-phosphate 1-dehydrogenase: zwf (PSH57_15095), zwf (PSH57_22325). Alternatively: beta-D-Glucose 6-phosphate + NAD+ <=> D-Glucono-1,5-lactone 6-phosphate + NADH + H+ (R10907, EC 1.1.1.363). Catalysed by glucose-6-phosphate 1-dehydrogenase: zwf.
(2) D-Glucono-1,5-lactone 6-phosphate <=> 6-Phospho-D-gluconate. D-Glucono-1,5-lactone 6-phosphate + H2O <=> 6-Phospho-D-gluconate (R02035, EC 3.1.1.31). Catalysed by 6-phosphogluconolactonase: pgl (PSH57_22320); 6-phosphogluconolactonase: PSH57_13360.
(3) 6-Phospho-D-gluconate <=> D-Ribulose 5-phosphate. 6-Phospho-D-gluconate + NADP+ <=> D-Ribulose 5-phosphate + CO2 + NADPH + H+ (R01528, EC 1.1.1.44). Catalysed by 6-phosphogluconate dehydrogenase: gnd (PSH57_15100). Alternatively: 6-Phospho-D-gluconate + NAD+ <=> D-Ribulose 5-phosphate + CO2 + NADH + H+ (R10221, EC 1.1.1.343). Catalysed by 6-phosphogluconate dehydrogenase: gnd.
(4) D-Ribulose 5-phosphate <=> D-Xylulose 5-phosphate (R01529, EC 5.1.3.1). Catalysed by ribulose-phosphate 3-epimerase: rpe (PSH57_26160).
(5) From the product of step 3: D-Ribulose 5-phosphate <=> D-Ribose 5-phosphate. D-Ribose 5-phosphate <=> D-Ribulose 5-phosphate (R01056, EC 5.3.1.6). Catalysed by ribose 5-phosphate isomerase A: rpiA (PSH57_01365).
(6) D-Ribose 5-phosphate + D-Xylulose 5-phosphate <=> Sedoheptulose 7-phosphate + D-Glyceraldehyde 3-phosphate. Sedoheptulose 7-phosphate + D-Glyceraldehyde 3-phosphate <=> D-Ribose 5-phosphate + D-Xylulose 5-phosphate (R01641, EC 2.2.1.1). Catalysed by transketolase: PSH57_18460, PSH57_18465, tkt (PSH57_26840).
(7) Sedoheptulose 7-phosphate + D-Glyceraldehyde 3-phosphate <=> D-Erythrose 4-phosphate + D-Fructose 6-phosphate (R08575, EC 2.2.1.2). Catalysed by transaldolase: tal (PSH57_09210).
(8) D-Erythrose 4-phosphate + D-Xylulose 5-phosphate <=> D-Fructose 6-phosphate + D-Glyceraldehyde 3-phosphate. D-Fructose 6-phosphate + D-Glyceraldehyde 3-phosphate <=> D-Erythrose 4-phosphate + D-Xylulose 5-phosphate (R01067, EC 2.2.1.1). Catalysed by transketolase: PSH57_18460, PSH57_18465, tkt.
(9) D-Fructose 6-phosphate <=> alpha-D-Glucose 6-phosphate. alpha-D-Glucose 6-phosphate <=> D-Fructose 6-phosphate (R13199, EC 5.3.1.9). Catalysed by glucose-6-phosphate isomerase: pgi (PSH57_24425).
(10) alpha-D-Glucose 6-phosphate <=> beta-D-Glucose 6-phosphate (R02739, EC 5.1.3.15, 5.3.1.9). Catalysed by glucose-6-phosphate 1-epimerase: PSH57_28640; glucose-6-phosphate isomerase: pgi.

## Lysine biosynthesis, succinyl-DAP pathway, aspartate => lysine (module M00016, complete in this genome)
(1) L-Aspartate <=> 4-Phospho-L-aspartate. ATP + L-Aspartate <=> ADP + 4-Phospho-L-aspartate (R00480, EC 2.7.2.4). Catalysed by aspartate kinase: PSH57_06665.
(2) 4-Phospho-L-aspartate <=> L-Aspartate 4-semialdehyde. L-Aspartate 4-semialdehyde + Orthophosphate + NADP+ <=> 4-Phospho-L-aspartate + NADPH + H+ (R02291, EC 1.2.1.11). Catalysed by aspartate-semialdehyde dehydrogenase: asd (PSH57_19370).
(3) L-Aspartate 4-semialdehyde <=> (2S,4S)-4-Hydroxy-2,3,4,5-tetrahydrodipicolinate. L-Aspartate 4-semialdehyde + Pyruvate <=> (2S,4S)-4-Hydroxy-2,3,4,5-tetrahydrodipicolinate + H2O (R10147, EC 4.3.3.7). Catalysed by 4-hydroxy-tetrahydrodipicolinate synthase: PSH57_14200, PSH57_17855, dapA (PSH57_17900), PSH57_18435, dapA (PSH57_21540).
(4) (2S,4S)-4-Hydroxy-2,3,4,5-tetrahydrodipicolinate <=> 2,3,4,5-Tetrahydrodipicolinate. 2,3,4,5-Tetrahydrodipicolinate + NAD+ + H2O <=> (2S,4S)-4-Hydroxy-2,3,4,5-tetrahydrodipicolinate + NADH + H+ (R04198, EC 1.17.1.8). Catalysed by 4-hydroxy-tetrahydrodipicolinate reductase: dapB (PSH57_04030). Alternatively: 2,3,4,5-Tetrahydrodipicolinate + NADP+ + H2O <=> (2S,4S)-4-Hydroxy-2,3,4,5-tetrahydrodipicolinate + NADPH + H+ (R04199, EC 1.17.1.8). Catalysed by 4-hydroxy-tetrahydrodipicolinate reductase: dapB.
